AGORA2 Staphylococcus epidermidis NIHLM057: Glycine, serine, alanine, and threonine metabolism
Organism: Staphylococcus epidermidis NIHLM057
22 reactions and 30 genes.

reaction | equation | compartment | EC | gene rule | PMID
aspartate kinase, irreversible | L-aspartate + ATP → 4-Phospho-L-aspartate + ADP | cytosol | - | 979205.3.1458.peg or 979205.3.1459.peg or 979205.3.2092.peg | -
aspartate-semialdehyde dehydrogenase | L-Aspartate 4-semialdehyde + Nicotinamide adenine dinucleotide phosphate + hydrogenphosphate ⇌ 4-Phospho-L-aspartate + proton + Nicotinamide adenine dinucleotide phosphate - reduced | cytosol | 1.2.1.11 | 979205.3.1460_2.peg | -
choline dehydrogenase | Choline + Nicotinamide adenine dinucleotide → betaine aldehyde + proton + Nicotinamide adenine dinucleotide - reduced | cytosol | 1.1.1.-, 1.1.1.1 | HMPREF9989_RS06145 or (WP_002474903.1 or WP_002458223.1 or HMPREF9989_RS10650 or HMPREF9989_RS00600) | -
betaine-aldehyde dehydrogenase | betaine aldehyde + Water + Nicotinamide adenine dinucleotide → glycine betaine + 2 proton + Nicotinamide adenine dinucleotide - reduced | cytosol | 1.2.1.8 | HMPREF9989_RS06140 | -
betaine-aldehyde dehydrogenase | betaine aldehyde + Water + Nicotinamide adenine dinucleotide phosphate → glycine betaine + 2 proton + Nicotinamide adenine dinucleotide phosphate - reduced | cytosol | 1.2.1.8 | HMPREF9989_RS06140 | -
glycerate dehydrogenase | proton + 3-hydroxypyruvate + Nicotinamide adenine dinucleotide - reduced ⇌ D-glycerate + Nicotinamide adenine dinucleotide | cytosol | 1.1.1.29 | (HMPREF9989_RS02775 or HMPREF9989_RS04990) or (HMPREF9989_RS04990 or HMPREF9989_RS02775) or (HMPREF9989_RS04990 or HMPREF9989_RS02775) | -
Glycerate dehydrogenase (NADP) | proton + 3-hydroxypyruvate + Nicotinamide adenine dinucleotide phosphate - reduced ⇌ D-glycerate + Nicotinamide adenine dinucleotide phosphate | cytosol | 1.1.1.79, 1.1.1.81 | (HMPREF9989_RS02775 or HMPREF9989_RS04990) or (HMPREF9989_RS04990 or HMPREF9989_RS02775) | -
homoserine dehydrogenase (NADH) | L-homoserine + Nicotinamide adenine dinucleotide ⇌ L-Aspartate 4-semialdehyde + proton + Nicotinamide adenine dinucleotide - reduced | cytosol | 1.1.1.3 | 979205.3.2091.peg | -
homoserine dehydrogenase (NADPH) | L-homoserine + Nicotinamide adenine dinucleotide phosphate ⇌ L-Aspartate 4-semialdehyde + proton + Nicotinamide adenine dinucleotide phosphate - reduced | cytosol | 1.1.1.3 | 979205.3.2091.peg | -
homoserine kinase | ATP + L-homoserine → ADP + proton + O-phosphonato-L-homoserine(2-) | cytosol | 2.7.1.39 | 979205.3.2089_6.peg | -
Threonine Synthase | Water + O-phosphonato-L-homoserine(2-) → hydrogenphosphate + L-threonine | cytosol | 4.2.3.1 | 979205.3.2090.peg | -
Threonine aldolase | L-threonine → Acetaldehyde + Glycine | cytosol | - | 979205.3.234.peg | -
glycine-cleavage complex | Glycine + proton + Lipoylprotein → S-Aminomethyldihydrolipoylprotein + Carbon dioxide | cytosol | 1.4.4.2 | HMPREF9989_RS08040 | -
glycine cleavage complex | S-Aminomethyldihydrolipoylprotein + 5,6,7,8-Tetrahydrofolate → Dihydrolipolprotein + 5,10-Methylenetetrahydrofolate + Ammonium | cytosol | 2.1.2.10 | (HMPREF9989_RS08050 and HMPREF9989_RS11145) or (WP_002496506.1 or HMPREF9989_RS04355) | -
glycine-cleavage complex | Dihydrolipolprotein + Nicotinamide adenine dinucleotide → proton + Lipoylprotein + Nicotinamide adenine dinucleotide - reduced | cytosol | 1.8.1.4 | WP_002497133.1 or (unknown gene and HMPREF9989_RS11145) or (HMPREF9989_RS08040 and unknown gene and HMPREF9989_RS11145) | -
Glycine Hydroxymethyltransferase, Reversible | L-serine + 5,6,7,8-Tetrahydrofolate ⇌ Glycine + Water + 5,10-Methylenetetrahydrofolate | cytosol | 2.1.2.1 | 979205.3.1900.peg | -
L-threonine dehydrogenase | Nicotinamide adenine dinucleotide + L-threonine → L-2-amino-3-oxobutanoic acid + proton + Nicotinamide adenine dinucleotide - reduced | cytosol | 1.1.1.103 | 979205.3.1819.peg | -
L-Threonine Deaminase | L-threonine → 2-Oxobutanoate + Ammonium | cytosol | 4.3.1.19 | 979205.3.2321_3.peg | -
3-Phospho-D-glycerateNAD+ 2-oxidoreductase | 3-Phospho-D-glycerate + Nicotinamide adenine dinucleotide ⇌ 3-phosphonatooxypyruvate(3-) + proton + Nicotinamide adenine dinucleotide - reduced | cytosol | 1.1.1.95 | 979205.3.1370.peg or 979205.3.1945.peg | -
Phosphoserine Transaminase | 3-phosphonatooxypyruvate(3-) + L-glutamate → 2-Oxoglutarate + O-Phospho-L-serine | cytosol | 2.6.1.52 | 979205.3.1369_3.peg | -
Phosphoserine Phosphatase (L-Serine) | Water + O-Phospho-L-serine → hydrogenphosphate + L-serine | cytosol | 3.1.3.3 | 979205.3.1371_4.peg | -
L-Serine hydro-lyase (adding homocysteine) | Hydrogen sulfide + L-serine → L-cysteine + Water | cytosol | - | HMPREF9989_RS08855 | -